Halomonas_elongata_ModelV3 (EnuhBlaise/Halomonas-elongata-Genome-Scale-Model), a genome-scale metabolic model of Halomonas elongata: subsystems with one or two reactions
The model file names no subsystems; reactions are grouped by the subsystem or pathway that their identifiers have in BiGG, VMH, KEGG or MetaCyc, so a group may be only a fragment of its pathway.

1. 3-oxoadipyl-CoA thiolase, EC 2.3.1.174
   CoA + 3-Oxoadipyl-CoA -> Acetyl-CoA + Succinyl-CoA  (cytosol)
   Genes: fig_6666666_879901_peg_3162 or fig_6666666_879901_peg_3280
Subsystem: Benzoate degradation

1. 4-Aminobutyraldehyde:NAD+ oxidoreductase, EC 1.2.1.3
   4-Aminobutanal + H2O + NADP+ -> 4-Aminobutanoate + 2 H+ + NADPH  (cytosol)
   Genes: fig_6666666_879901_peg_1438 or fig_6666666_879901_peg_957
Subsystem: Urea cycle and metabolism of amino groups

1. Phosphoacetylglucosamine mutase, EC 5.4.2.3
   N-Acetyl-D-glucosamine 6-phosphate <-> N-Acetyl-D-glucosamine 1-phosphate  (cytosol)
Subsystem: Aminosugars metabolism

1. Acetoin dehydrogenase
   CoA + NAD+ + R Acetoin -> Acetaldehyde + Acetyl-CoA + H+ + NADH  (cytosol)
   Genes: fig_6666666_879901_peg_563
Subsystem: Alternate Carbon, Butanediol Metabolism

1. Phosphoribosylaminoimidazole carboxylase  ATP dependent
   5-amino-1-(5-phospho-D-ribosyl)imidazole + ATP + CO2 + H2O -> 5-amino-1-(5-phospho-D-ribosyl)imidazole-4-carboxylate + ADP + 2 H+ + Phosphate  (cytosol)
   Genes: fig_6666666_879901_peg_1233
Subsystem: Purine metabolism (De novo)

1. Phosphoribosylaminoimidazole carboxylase, EC 4.1.1.21
   5-amino-1-(5-phospho-D-ribosyl)imidazole + CO2 <-> 5-amino-1-(5-phospho-D-ribosyl)imidazole-4-carboxylate + H+  (cytosol)
   Genes: fig_6666666_879901_peg_1232 and fig_6666666_879901_peg_1233
Subsystem: IMP Biosynthesis

1. Peroxidase (multiple substrates), EC 1.11.1.7
   Hydrogen peroxide + Methanol -> Formaldehyde + 2 H2O  (cytosol)
   Genes: fig_6666666_879901_peg_1253
2. Aldehyde dehydrogenase  formaldehyde  NAD, EC 1.2.1.46
   Formaldehyde + H2O + NAD+ -> Formate + 2 H+ + NADH  (cytosol)
   Genes: fig_6666666_879901_peg_3013 or fig_6666666_879901_peg_4010 or fig_6666666_879901_peg_441 or fig_6666666_879901_peg_913
Subsystem: Redox Metabolism

1. Allantoin transport in via proton symport
   Allantoin [extracellular space] + H+ [extracellular space] <-> Allantoin [cytosol] + H+ [cytosol]
   Genes: fig_6666666_879901_peg_1173 or fig_6666666_879901_peg_1174
Subsystem: Purine metabolism

1. Betaine-aldehyde dehydrogenase, EC 1.2.1.8
   Betaine aldehyde + H2O + NADP+ -> Glycine betaine + 2 H+ + NADPH  (cytosol)
   Genes: fig_6666666_879901_peg_3736 or fig_6666666_879901_peg_580
2. CHOLINE-SULFATASE-RXN, EC 3.1.6.6
   H2O + Choline sulfate -> Choline + H+ + Sulfate  (cytosol)
   Genes: fig_6666666_879901_peg_1189
Subsystem: Alternate Carbon and Nitrogen source, Amines and Polyamines Metabolism

1. Choline dehydrogenase, EC 1.1.1.1
   Choline + NAD+ -> Betaine aldehyde + H+ + NADH  (cytosol)
   Genes: fig_6666666_879901_peg_3737
2. NH4OH dissociation
   H+ + Ammonium hydroxide <-> H2O + Ammonium  (cytosol)
Subsystem: Other Amino Acid Metabolism

1. Choline dehydrogenase  FAD dependent, EC 1.1.99.1
   Choline + FAD -> Betaine aldehyde + FADH2  (cytosol)
   Genes: fig_6666666_879901_peg_1223
Subsystem: Other function

1. Cyanate transport via proton symport
   Cyanate [extracellular space] + H+ [extracellular space] -> Cyanate [cytosol] + H+ [cytosol]
   Genes: fig_6666666_879901_peg_376
Subsystem: Putative Transporters

1. Cyanophycinase
   2 H2O + Cyanophycin (multi-Larginyl-poli [L--aspartic acid]) polimer (n+2) -> L-Arginine + L-Aspartate + Cyanophycin (multi-Larginyl-poli [L--aspartic acid]) polimer (n)  (cytosol)
   Genes: fig_6666666_879901_peg_923
2. Cyanophycin sinthetase
   L-Arginine + L-Aspartate + 2 ATP + Cyanophycin (multi-Larginyl-poli [L--aspartic acid]) polimer (n) -> 2 ADP + 2 H+ + 2 Phosphate + Cyanophycin (multi-Larginyl-poli [L--aspartic acid]) polimer (n+2)  (cytosol)
   Genes: fig_6666666_879901_peg_922
Subsystem: cyanophycin metabolism

1. DCTP deaminase, EC 3.5.4.13
   CTP + H+ + H2O -> Ammonium + UTP  (cytosol)
   Genes: fig_6666666_879901_peg_34
Subsystem: Pyrimidine metabolism

1. Dihydropyrimidinase (5,6-dihydrouracil), EC 3.5.2.2
   5,6-dihydrouracil + H2O -> H+ + N-Carbamoyl-beta-alanine  (cytosol)
2. B-ureidopropionase, EC 3.5.1.6
   2 H+ + H2O + N-Carbamoyl-beta-alanine -> Beta-Alanine + CO2 + Ammonium  (cytosol)
   Genes: fig_6666666_879901_peg_3226
Subsystem: Pyrimidine catabolism

1. GTP cyclohydrolase II
   GTP + 3 H2O -> Formate + 2 H+ + Diphosphate + 2 5 Diamino 6 hydroxy 4 5 phosphoribosylamino pyrimidine  (cytosol)
   Genes: fig_6666666_879901_peg_2754 or fig_6666666_879901_peg_2987 or fig_6666666_879901_peg_3985
2. Diaminohydroxyphosphoribosylaminopyrimidine deaminase
   H+ + H2O + 2 5 Diamino 6 hydroxy 4 5 phosphoribosylamino pyrimidine -> 5-Amino-6-(5'-phosphoribosylamino)uracil + Ammonium  (cytosol)
   Genes: fig_6666666_879901_peg_2753
Subsystem: Riboflavin metabolism

1. 6,7-dihydropteridine reductase, EC 1.5.1.34
   H+ + NADH + 6,7-Dihydrobiopterin -> NAD+ + Tetrahydrobiopterin  (cytosol)
   Genes: fig_6666666_879901_peg_1366
Subsystem: Tetrahydrobiopterin

1. Formate dehydrogenase, EC 1.2.1.2
   Formate + NAD+ -> CO2 + NADH  (cytosol)
   Genes: fig_6666666_879901_peg_2237 or fig_6666666_879901_peg_3696 or (fig_6666666_879901_peg_3693 and fig_6666666_879901_peg_3694 and fig_6666666_879901_peg_3695)
Subsystem: Methane metabolism

1. Flavodoxin reductase (NADPH)
   2 Flavodoxin semi oxidized + NADPH -> 2 Flavodoxin reduced + H+ + NADP+  (cytosol)
   Genes: fig_6666666_879901_peg_2993
Subsystem: Iron uptake and metabolism

1. FMN reductase  NADPH dependent
   FMN + H+ + NADPH -> NADP+ + Flavin mononucleotide reduced  (cytosol)
   Genes: fig_6666666_879901_peg_1341
2. Nitrate reductase
   2 H+ [cytosol] + Nitrate [cytosol] + Menaquinol 7 [cytosol] -> H2O [cytosol] + Nitrite [cytosol] + 2 H+ [extracellular space] + Menaquinone 7 [cytosol]
   Genes: fig_6666666_879901_peg_2113
Subsystem: Membrane bioenergetics

1. Glycine cleavage complex, EC 2.1.2.10
   5,6,7,8-Tetrahydrofolate + S Aminomethyldihydrolipoylprotein -> 5,10-Methylenetetrahydrofolate + Ammonium + Dihydrolipolprotein  (cytosol)
   Genes: fig_6666666_879901_peg_3699
Subsystem: One carbon pool by folate

1. Beta-glucuronidase (tryptophanyl)
   H2O + Tryptophanyl-beta-D-glucuronide -> D-Glucuronate + H+ + L-Tryptophan  (cytosol)
2. Glucuronosyltransferase (tryptophanyl)
   L-Tryptophan + UDP-D-glucuronate <-> UDP + Tryptophanyl-beta-D-glucuronide  (cytosol)
Subsystem: Galactose metabolism

1. Glutathione peridoxase, EC 1.11.1.9
   2 Reduced glutathione + Hydrogen peroxide -> Oxidized glutathione + 2 H2O  (cytosol)
   Genes: fig_6666666_879901_peg_1392 or fig_6666666_879901_peg_2311
Subsystem: Glutathione metabolism

1. Hydroxymethylglutaryl-CoA lyase, EC 4.1.3.4
   Hydroxymethylglutaryl CoA C27H39N7O20P3S -> Acetoacetate + Acetyl-CoA  (cytosol)
   Genes: fig_6666666_879901_peg_827 or fig_6666666_879901_peg_904
Subsystem: Terpenoid backbone biosynthesis

1. B-ketoacyl synthetase (palmitate, n-C16:0), EC 2.3.1.85
   Acetyl-CoA + 20 H+ + 7 Malonyl-CoA + 14 NADPH -> 7 CO2 + 8 CoA + 6 H2O + Hexadecanoate (n-C16:0) + 14 NADP+  (cytosol)
   Genes: fig_6666666_879901_peg_897 or (fig_6666666_879901_peg_3264 and fig_6666666_879901_peg_897)
Subsystem: Fatty acid elongation

1. Potassium transport out via proton antiport
   Potassium [cytosol] + H+ [extracellular space] -> H+ [cytosol] + Potassium [extracellular space]
   Genes: fig_6666666_879901_peg_1783 or fig_6666666_879901_peg_1787 or fig_6666666_879901_peg_1789 or fig_6666666_879901_peg_1790 or fig_6666666_879901_peg_1791 or fig_6666666_879901_peg_1794
Subsystem: Channel-type facilitator

1. Lactate dehydrogenase
   Menaquinol 8 + 2 Pyruvate + Dihydrolipoyl carrier protein LarG <-> 2 D-Lactate + Menaquinone 8 + Lipoyl carrier protein LarG  (cytosol)
   Genes: fig_6666666_879901_peg_3206
Subsystem: Anaplerotic Pathway

1. Maltose 6  phosphate glucosidase, EC 3.2.1.122
   H2O + Maltose 6'-phosphate -> D-Glucose 6-phosphate + D-Glucose  (cytosol)
2. Alpha glucosidase, EC 3.2.1.20
   H2O + Maltose -> 2 D-Glucose  (cytosol)
   Genes: fig_6666666_879901_peg_2649
Subsystem: Starch and sucrose metabolism

1. Mannose 1 phosphate guanylyltransferase, EC 2.7.7.13
   GTP + H+ + D-Mannose 1-phosphate -> GDP-D-mannose + Diphosphate  (cytosol)
   Genes: fig_6666666_879901_peg_1814
2. D sorbitol dehydrogenase  D fructose producing, EC 1.1.1.15
   NAD+ + D-Sorbitol -> D-Fructose + H+ + NADH  (cytosol)
Subsystem: Fructose and mannose metabolism

1. 5-Methylcytosine aminohydrolase, EC 3.5.4.1
   H+ + H2O + 5-Methylcytosine <-> Ammonium + Thymine  (cytosol)
   Genes: fig_6666666_879901_peg_2525
Subsystem: Nucleotide Metabolism

1. 2C-methyl-D-erythritol 2,4 cyclodiphosphate dehydratase
   2-C-methyl-D-erythritol 2,4-cyclodiphosphate + H+ -> 1-hydroxy-2-methyl-2-(E)-butenyl 4-diphosphate + H2O  (cytosol)
   Genes: fig_6666666_879901_peg_1418
Subsystem: Polyprenyl Metabolism

1. Methylmalonate-semialdehyde dehydrogenase (propanol), EC 1.2.1.87
   CoA + NAD+ + Propanal <-> H+ + NADH + Propanoyl-CoA  (cytosol)
   Genes: fig_6666666_879901_peg_3084
Subsystem: 1 2 Propanediol Catabolism

1. Methylmalonate-semialdehyde dehydrogenase (malonic semialdehyde), EC 1.2.1.27
   CoA + Malonate semialdehyde + NAD+ -> Acetyl-CoA + CO2 + NADH  (cytosol)
   Genes: fig_6666666_879901_peg_3084
Subsystem: Inositol Metabolism

1. 5,10-methylenetetrahydrofolate reductase (Ferredoxin) Electron bifurcating
   H+ + 5,10-Methylenetetrahydrofolate + 2 NADH + Ferredoxin (oxidized form 4:2) <-> 5-Methyltetrahydrofolate + 2 NAD+ + Ferredoxin (reduced form 4:2)  (cytosol)
   Genes: fig_6666666_879901_peg_3921 and fig_6666666_879901_peg_3922
Subsystem: Wood Ljungadhl Pathway

1. NADH dehydrogenase (ubiquinone-8 & 3.5 protons), EC 1.6.5.3
   4.5 H+ [cytosol] + NADH [cytosol] + Ubiquinone-8 [cytosol] -> NAD+ [cytosol] + Ubiquinol-8 [cytosol] + 3.5 H+ [extracellular space]
   Genes: fig_6666666_879901_peg_1787
2. Succinyl-coA reductase (NADPH), EC 1.2.1.76
   H+ + NADPH + Succinyl-CoA <-> CoA + NADP+ + Succinic semialdehyde  (cytosol)
   Genes: fig_6666666_879901_peg_3567
Subsystem: Oxidoreduction of electron transfer metabolites

1. NAPRTase, EC 2.4.2.11
   H+ + Nicotinate + 5-Phospho-alpha-D-ribose 1-diphosphate -> Nicotinate D-ribonucleotide + Diphosphate  (cytosol)
   Genes: fig_6666666_879901_peg_2658
Subsystem: Nicotinate and nicotinamide metabolism

1. Ammomnium proton dissociation
   H+ + Ammonia <-> Ammonium  (cytosol)
   Genes: none (spontaneous)
Subsystem: Other

1. Nucleoside-triphosphatase (ATP), EC 3.6.4.9
   ATP + H2O -> ADP + H+ + Phosphate  (cytosol)
   Genes: fig_6666666_879901_peg_2929 or fig_6666666_879901_peg_3133 or fig_6666666_879901_peg_3149
2. ATP maintenance requirement, EC 3.6.1.15, 3.6.1.3, 3.6.1.5
   ATP + H2O -> ADP + H+ + Phosphate  (cytosol)
   Genes: none (spontaneous)
Subsystem: Biomass and maintenance functions

1. NTRARz
   Nitrate + Reduced thioredoxin -> H2O + Nitrite + Oxidized thioredoxin  (cytosol)
   Genes: fig_6666666_879901_peg_2300
Subsystem: Nitrite metabolism

1. Ornithine transport via ABC system, EC 3.6.3.21
   ATP [cytosol] + H2O [cytosol] + Ornithine [extracellular space] -> ADP [cytosol] + H+ [cytosol] + Ornithine [cytosol] + Phosphate [cytosol]
   Genes: (fig_6666666_879901_peg_1493 and fig_6666666_879901_peg_25) or (fig_6666666_879901_peg_1216 and fig_6666666_879901_peg_1217 and fig_6666666_879901_peg_1482)
Subsystem: ORN transport

1. Oxalate decarboxylase, EC 4.1.1.2
   H+ + Oxalate -> CO2 + Formate  (cytosol)
   Genes: fig_6666666_879901_peg_2836
Subsystem: Photorespiration/Glyoxylate Degredation

1. Pyruvate dehydrogenase (lipoamide), EC 1.2.4.1
   H+ + Pyruvate + Lipoamide -> CO2 + S-Acetyldihydrolipoamide  (cytosol)
   Genes: fig_6666666_879901_peg_2773
2. Pyruvate dehydrogenase (dihydrolipoamide) reversible, EC 2.3.1.12
   CoA + S-Acetyldihydrolipoamide <-> Acetyl-CoA + Dihydrolipoamide  (cytosol)
   Genes: fig_6666666_879901_peg_2774
Subsystem: Gluconeogenesis

1. L-Phenylalanine,tetrahydrobiopterin:oxygen oxidoreductase (4-hydroxylating) Phenylalanine, tyrosine and tryptophan biosynthesis EC:1.14.16.1
   O2 + L-Phenylalanine + Tetrahydrobiopterin -> H2O + L-Tyrosine + 6,7-Dihydrobiopterin  (cytosol)
   Genes: fig_6666666_879901_peg_67
Subsystem: Homogentisate Pathway

1. Polyphosphate kinase
   ATP + Diphosphate -> ADP + Inorganic triphosphate  (cytosol)
   Genes: fig_6666666_879901_peg_1755
Subsystem: Respiration

1. Pyridoxine oxidase, EC 1.4.3.5
   O2 + Pyridoxine -> Hydrogen peroxide + Pyridoxal  (cytosol)
   Genes: fig_6666666_879901_peg_1997 or fig_6666666_879901_peg_229
Subsystem: Vitamin B6 metabolism

1. Pyridoxal oxidase, EC 1.4.3.5
   2 Hydrogen peroxide + Pyridoxamine -> 2 H2O + Ammonium + 0.5 O2 + Pyridoxal  (cytosol)
   Genes: fig_6666666_879901_peg_229
Subsystem: Pyridoxine Metabolism

1. Raffinose hydrolyzing enzyme, EC 3.2.1.26
   H2O + Raffinose -> D-Fructose + Melibiose  (cytosol)
   Genes: fig_6666666_879901_peg_3765
Subsystem: Raffinose Metabolism

1. Raffinose hydrolase, EC 3.2.1.26
   H2O + Raffinose -> D-Fructose + Melibiose  (periplasm)
   Genes: fig_6666666_879901_peg_3765
Subsystem: Alternate Carbon source

1. D sorbitol transport in via proton symport
   H+ [extracellular space] + D-Sorbitol [extracellular space] -> H+ [cytosol] + D-Sorbitol [cytosol]
   Genes: fig_6666666_879901_peg_960
Subsystem: Secondary transporters

1. Succinate transport via ABC system
   ATP [cytosol] + H2O [cytosol] + Succinate [extracellular space] -> ADP [cytosol] + H+ [cytosol] + Phosphate [cytosol] + Succinate [cytosol]
   Genes: fig_6666666_879901_peg_328
Subsystem: SUCC transport

1. Hydrogen peroxide reductase (thioredoxin), EC 1.11.1.16
   Hydrogen peroxide + Reduced thioredoxin -> 2 H2O + Oxidized thioredoxin  (cytosol)
   Genes: fig_6666666_879901_peg_2764 or fig_6666666_879901_peg_4058 or (fig_6666666_879901_peg_1480 and fig_6666666_879901_peg_2764) or (fig_6666666_879901_peg_2764 and fig_6666666_879901_peg_2925)
Subsystem: Cofactor and Prosthetic Group Metabolism

1. Thiaminase, EC 3.5.99.2
   H2O + Thiamin -> 4-Amino-5-hydroxymethyl-2-methylpyrimidine + 4-Methyl-5-(2-hydroxyethyl)-thiazole + H+  (cytosol)
   Genes: fig_6666666_879901_peg_1244 or fig_6666666_879901_peg_2248
Subsystem: Thiamine metabolism

1. Tryptophan transaminase, EC 2.6.1.27
   2-Oxoglutarate + L-Tryptophan <-> L-Glutamate + Indolepyruvate  (cytosol)
   Genes: fig_6666666_879901_peg_1319 or fig_6666666_879901_peg_1620 or fig_6666666_879901_peg_3597 or fig_6666666_879901_peg_753
Subsystem: Tryptophan metabolism

1. UDP-N-acetyl-D-glucosamine 2-epimerase (Hydrolysis), EC 5.1.3.7
   H2O + UDP-N-acetyl-D-glucosamine -> N-Acetyl-D-mannosamine + H+ + UDP  (cytosol)
Subsystem: Aminosugar metabolism

1. Urease, EC 3.5.1.5
   2 H+ + H2O + Urea -> CO2 + 2 Ammonium  (cytosol)
   Genes: fig_6666666_879901_peg_40 or fig_6666666_879901_peg_45 or (fig_6666666_879901_peg_43 and fig_6666666_879901_peg_44 and fig_6666666_879901_peg_45) or (fig_6666666_879901_peg_40 and fig_6666666_879901_peg_41 and fig_6666666_879901_peg_42 and fig_6666666_879901_peg_43 and fig_6666666_879901_peg_44 and fig_6666666_879901_peg_45 and fig_6666666_879901_peg_46)
Subsystem: UREA CYCLE

1. Uricase, EC 1.7.3.3
   2 H2O + O2 + Urate -> Allantoin + CO2 + Hydrogen peroxide  (cytosol)
   Genes: fig_6666666_879901_peg_1177 or fig_6666666_879901_peg_1178 or (fig_6666666_879901_peg_1172 and fig_6666666_879901_peg_3001)
Subsystem: Nucleotides and nucleic acids

1. Acetoacetyl CoA reductase, EC 1.1.1.36
   Acetoacetyl-CoA + H+ + NADPH <-> (R)-3-Hydroxybutyryl-CoA + NADP+  (cytosol)
Subsystem: PHB byosynthesis

1. L aspartate semialdehyde dehydrogenase NADP
   L-Aspartate 4-semialdehyde + H2O + NADP+ <-> L-Aspartate + 2 H+ + NADPH  (cytosol)
Subsystem: Alternate Carbon and Nitrogen source, Ectoine Metabolism